Path2Models BMID000000141946: Glutathione metabolism
Organism: Spirochaeta caldaria (strain ATCC 51460 / DSM 7334 / H1)
8 reactions and 10 genes.
The model assigns no subsystems; reactions are grouped by the KEGG pathway of their KEGG reaction, so a group may be only a fragment of its pathway. Arrows are two-way because the pipeline did not curate directions.

1. D-glucose-6-phosphate:NADP+ 1-oxidoreductase, EC 1.1.1.49
   H(+) + 6-O-phosphono-D-glucono-1,5-lactone + NADPH ⇌ NADP(+) + beta-D-glucose 6-phosphate(2-)  (intracellular)
   Genes: Spica_0962 or MetaCyc_GHIK_991_MONOMER

2. 6-phospho-D-gluconate:NADP+ 2-oxidoreductase (decarboxylating), EC 1.1.1.-, 1.1.1.44
   CO(2) + D-ribulose 5-phosphate(2-) + NADPH ⇌ 6-phosphonatooxy-D-gluconate + NADP(+)  (intracellular)
   Genes: Spica_2625 or MetaCyc_GHIK_2683_MONOMER

3. Isocitrate:NADP+ oxidoreductase (decarboxylating), EC 1.1.1.42
   CO(2) + 2-oxoglutarate + NADPH ⇌ NADP(+) + isocitrate(3-)  (intracellular)
   Genes: Spica_1599

4. L-ornithine carboxy-lyase (putrescine-forming), EC 4.1.1.17
   H(+) + L-ornithinium(1+) ⇌ putrescine + CO(2)  (intracellular)
   Genes: Spica_0659 or MetaCyc_GHIK_679_MONOMER

5. S-adenosylmethioninamine:putrescine 3-aminopropyltransferase, EC 2.5.1.16
   H(+) + spermidine(3+) + 5'-S-methyl-5'-thioadenosine ⇌ putrescine + S-adenosylmethioninaminium  (intracellular)
   Genes: Spica_0253 or MetaCyc_GHIK_260_MONOMER

6. S-adenosylmethioninamine:spermidine 3-aminopropyltransferase, EC 2.5.1.16, 2.5.1.22
   H(+) + 5'-S-methyl-5'-thioadenosine + spermine(4+) ⇌ spermidine(3+) + S-adenosylmethioninaminium  (intracellular)
   Genes: Spica_0253 or MetaCyc_GHIK_260_MONOMER

7. S-adenosylmethioninamine:cadaverine 3-aminopropyltransferase, EC 2.5.1.16
   H(+) + 5'-S-methyl-5'-thioadenosine + aminopropylcadaverine ⇌ S-adenosylmethioninaminium + cadaverine  (intracellular)
   Genes: Spica_0253

8. glutathione:hydrogen-peroxide oxidoreductase, EC 1.11.1.9
   hydrogen peroxide + 2 glutathione ⇌ glutathione disulfide(2-) + 2 H2O  (intracellular)
   Genes: Spica_1246